A KEGG organism pathway
Organism: Brevundimonas sp. NIBR11 (Prokaryotes > Bacteria > Alphaproteobacteria > Brevundimonas)
Derived from the reference map by orthology, which does not show that the pathway is active here.
Only part of this genome's gene assignments is listed here.

Reactions
- Trinitrotoluene => 4-Hydroxylamino-2,6-dinitrotoluene. Trinitrotoluene + 2 NADPH + 2 H+ <=> 4-Hydroxylamino-2,6-dinitrotoluene + 2 NADP+ + H2O (R08014, EC 1.-.-.-). Catalysed by N-ethylmaleimide reductase: nemA (KKHFBJBL_00431).
- Trinitrotoluene => 4-Hydroxylamino-2,6-dinitrotoluene. Trinitrotoluene + 2 NADH + 2 H+ <=> 4-Hydroxylamino-2,6-dinitrotoluene + 2 NAD+ + H2O (R08017, EC 1.-.-.-). Catalysed by N-ethylmaleimide reductase: nemA.
- Trinitrotoluene => 2-Hydroxylamino-4,6-dinitrotoluene. Trinitrotoluene + 2 NADH + 2 H+ <=> 2-Hydroxylamino-4,6-dinitrotoluene + 2 NAD+ + H2O (R08042, EC 1.-.-.-). Catalysed by N-ethylmaleimide reductase: nemA.

The pathway described above: Nitrotoluene degradation - Brevundimonas sp. NIBR11
KEGG pathway bren00633
Class: Metabolism > Xenobiotics biodegradation and metabolism
